# Microbial metabolism in diverse environments - Parageobacillus sp. KH3-4 (part 2 of 2)
KEGG pathway parg01120
Organism: Parageobacillus sp. KH3-4 (Prokaryotes > Bacteria > Bacilli > Parageobacillus)
Derived from the reference map by orthology, which does not show that the pathway is active here.

## Further reactions
  Ascorbate <=> L-Ascorbate 6-phosphate. Protein N(pi)-phospho-L-histidine + Ascorbate <=> Protein histidine + L-Ascorbate 6-phosphate (R07671, EC 2.7.1.194). Catalysed by ascorbate PTS system EIIA or EIIAB component: PspKH34_23280; ascorbate PTS system EIIB component: PspKH34_23270, PspKH34_23410; ascorbate PTS system EIIC component: ulaA_1 (PspKH34_23260), ulaA_2 (PspKH34_23400).
  L-Ribulose 5-phosphate <=> D-Xylulose 5-phosphate (R05850, EC 5.1.3.4). Catalysed by L-ribulose-5-phosphate 4-epimerase: araD (PspKH34_21390).
  3-Oxopropanoate <=> Acetyl-CoA. 3-Oxopropanoate + CoA + NAD+ <=> Acetyl-CoA + CO2 + NADH + H+ (R00705, EC 1.2.1.18, 1.2.1.27). Catalysed by malonate-semialdehyde dehydrogenase (acetylating) / methylmalonate-semialdehyde dehydrogenase: iolA2_1 (PspKH34_20850), iolA2_2 (PspKH34_22040), iolA2_3 (PspKH34_24180).
  3-Oxopropanoate <=> Acetyl-CoA. 3-Oxopropanoate + CoA + NADP+ <=> Acetyl-CoA + CO2 + NADPH + H+ (R00706, EC 1.2.1.18). Catalysed by malonate-semialdehyde dehydrogenase (acetylating) / methylmalonate-semialdehyde dehydrogenase: iolA2_1, iolA2_2, iolA2_3.
  Oxaloacetate <=> Phosphoenolpyruvate. ATP + Oxaloacetate <=> ADP + Phosphoenolpyruvate + CO2 (R00341, EC 4.1.1.49). Catalysed by phosphoenolpyruvate carboxykinase (ATP): pckA (PspKH34_06490).
  Nitrite <=> Ammonia. Ammonia + 2 H2O + 6 Oxidized ferredoxin <=> Nitrite + 6 Reduced ferredoxin + 6 H+ (R00790, EC 1.7.7.1). Catalysed by ferredoxin-nitrite reductase: PspKH34_34070.
  Nitrate <=> Nitrite. Nitrate + Hydroquinone <=> Nitrite + Quinone + H2O (R09497, EC 1.7.5.1). Catalysed by nitrate reductase / nitrite oxidoreductase, alpha subunit: narG_1, narG_2; nitrate reductase / nitrite oxidoreductase, beta subunit: narH_1, narH_2; nitrate reductase gamma subunit: PspKH34_20440, narI.
  Acetaldehyde <=> Acetate. Acetaldehyde + NAD+ + H2O <=> Acetate + NADH + H+ (R00710, EC 1.2.1.3). Catalysed by aldehyde dehydrogenase (NAD+): dhaS (PspKH34_14240), aldY_1 (PspKH34_15120), aldY_2 (PspKH34_19620).
  Acetaldehyde <=> Acetate. Acetaldehyde + NADP+ + H2O <=> Acetate + NADPH + H+ (R00711, EC 1.2.1.-). Catalysed by aldehyde dehydrogenase: PspKH34_02560.
  Glycolate <=> Glyoxylate. Glycolate + Oxygen <=> Glyoxylate + Hydrogen peroxide (R00475, EC 1.1.3.15). Catalysed by glycolate dehydrogenase FAD-linked subunit: glcD (PspKH34_15800), PspKH34_34250; glycolate dehydrogenase FAD-binding subunit: glcE (PspKH34_15780); glycolate dehydrogenase iron-sulfur subunit: PspKH34_15790, glcF (PspKH34_34240).
  Glycolate <=> Glyoxylate. Glycolate + Acceptor <=> Glyoxylate + Reduced acceptor (R00476, EC 1.1.99.14). Catalysed by glycolate dehydrogenase FAD-linked subunit: glcD, PspKH34_34250; glycolate dehydrogenase FAD-binding subunit: glcE; glycolate dehydrogenase iron-sulfur subunit: PspKH34_15790, glcF.
  Glycolate <=> Glyoxylate. Glycolate + NAD+ <=> Glyoxylate + NADH + H+ (R00717, EC 1.1.1.26). Catalysed by glyoxylate reductase: PspKH34_05100.
  Succinate <=> Succinyl-CoA. Succinyl-CoA + Acetate <=> Acetyl-CoA + Succinate (R10343, EC 2.8.3.18). Catalysed by succinyl-CoA:acetate CoA-transferase: PspKH34_33030.
  (S)-Malate <=> Glyoxylate. (S)-Malate + CoA <=> Acetyl-CoA + H2O + Glyoxylate (R00472, EC 2.3.3.9). Catalysed by malate synthase: glcB (PspKH34_15810).
  Pyruvate <=> Phosphoenolpyruvate. ATP + Pyruvate <=> ADP + Phosphoenolpyruvate (R00200, EC 2.7.1.40). Catalysed by pyruvate kinase: pyk (PspKH34_07350).
  Pyruvate <=> Acetyl-CoA. Pyruvate + CoA + NAD+ <=> Acetyl-CoA + CO2 + NADH + H+ (R00209, EC 1.2.1.104). Catalysed by pyruvate dehydrogenase E1 component subunit alpha: pdhA (PspKH34_27620); pyruvate dehydrogenase E1 component subunit beta: PspKH34_27610; dihydrolipoyl dehydrogenase: bfmbC (PspKH34_11550), PspKH34_14400, pdhD (PspKH34_27590); pyruvate dehydrogenase E2 component (dihydrolipoyllysine-residue acetyltransferase): pdhC_1 (PspKH34_22760), PspKH34_23950, pdhC_2 (PspKH34_27600).
  Pyruvate <=> Acetyl-CoA. Acetyl-CoA + Formate <=> CoA + Pyruvate (R00212, EC 2.3.1.54). Catalysed by formate C-acetyltransferase: pflB (PspKH34_37570).
  Succinate semialdehyde <=> Succinate. Succinate semialdehyde + NAD+ + H2O <=> Succinate + NADH + H+ (R00713, EC 1.2.1.16). Catalysed by succinate-semialdehyde dehydrogenase / glutarate-semialdehyde dehydrogenase: gadD.
  Succinate semialdehyde <=> Succinate. Succinate semialdehyde + NADP+ + H2O <=> Succinate + NADPH + H+ (R00714, EC 1.2.1.16, 1.2.1.79). Catalysed by succinate-semialdehyde dehydrogenase / glutarate-semialdehyde dehydrogenase: gadD.
  (S)-3-Hydroxybutanoyl-CoA <=> Acetoacetyl-CoA. (S)-3-Hydroxybutanoyl-CoA + NADP+ <=> Acetoacetyl-CoA + NADPH + H+ (R01976, EC 1.1.1.157). Catalysed by 3-hydroxybutyryl-CoA dehydrogenase: PspKH34_14250, hbd.
  L-Glutamate <=> L-Glutamine. 2 L-Glutamate + NADP+ <=> L-Glutamine + 2-Oxoglutarate + NADPH + H+ (R00114, EC 1.4.1.13). Catalysed by glutamate synthase (NADPH) large chain: gltA, PspKH34_32680; glutamate synthase (NADPH) small chain: gltB.
  L-Glutamate <=> 2-Oxoglutarate. L-Glutamate + NAD+ + H2O <=> 2-Oxoglutarate + Ammonia + NADH + H+ (R00243, EC 1.4.1.2). Catalysed by glutamate dehydrogenase: gdhA (PspKH34_12690).
  2-Oxoglutarate <=> Succinyl-CoA. 2-Oxoglutarate + CoA + NAD+ <=> Succinyl-CoA + CO2 + NADH + H+ (R08549, EC 1.2.1.105). Catalysed by 2-oxoglutarate dehydrogenase E1 component: odhA (PspKH34_28010); dihydrolipoyl dehydrogenase: bfmbC, PspKH34_14400, pdhD; 2-oxoglutarate dehydrogenase E2 component (dihydrolipoamide succinyltransferase): odhB (PspKH34_28000).
  4-Aminobutanoate <=> Succinate semialdehyde. 4-Aminobutanoate + 2-Oxoglutarate <=> Succinate semialdehyde + L-Glutamate (R01648, EC 2.6.1.19). Catalysed by 4-aminobutyrate aminotransferase: PspKH34_21660; 4-aminobutyrate aminotransferase / (S)-3-amino-2-methylpropionate transaminase / 5-aminovalerate transaminase: PspKH34_21680.
  L-Glutamyl-tRNA(Glu) <=> (S)-4-Amino-5-oxopentanoate. L-Glutamyl-tRNA(Glu) + NADPH + H+ <=> (S)-4-Amino-5-oxopentanoate + tRNA(Glu) + NADP+ (R04109, EC 1.2.1.70). Catalysed by glutamyl-tRNA reductase: hemA (PspKH34_08370).
  (S)-4-Amino-5-oxopentanoate <=> 5-Aminolevulinate. 5-Aminolevulinate <=> (S)-4-Amino-5-oxopentanoate (R02272, EC 5.4.3.8). Catalysed by glutamate-1-semialdehyde 2,1-aminomutase: hemL_1 (PspKH34_07570), hemL_2 (PspKH34_08420), gsaB (PspKH34_32670).
  5-Aminolevulinate <=> Porphobilinogen. 2 5-Aminolevulinate <=> Porphobilinogen + 2 H2O (R00036, EC 4.2.1.24). Catalysed by porphobilinogen synthase: hemB (PspKH34_08410).
  Porphobilinogen <=> Hydroxymethylbilane. 4 Porphobilinogen + H2O <=> Hydroxymethylbilane + 4 Ammonia (R00084, EC 2.5.1.61). Catalysed by hydroxymethylbilane synthase: hemC (PspKH34_08390).
  Hydroxymethylbilane <=> Uroporphyrinogen III. Hydroxymethylbilane <=> Uroporphyrinogen III + H2O (R03165, EC 4.2.1.75). Catalysed by uroporphyrinogen-III synthase: hemD (PspKH34_08400), yjjA (PspKH34_20460).
  Uroporphyrinogen III <=> Precorrin 2. 2 S-Adenosyl-L-methionine + Uroporphyrinogen III <=> 2 S-Adenosyl-L-homocysteine + Precorrin 2 (R03194, EC 2.1.1.107). Catalysed by uroporphyrin-III C-methyltransferase: PspKH34_20060, PspKH34_34090.
  Isocitrate <=> Glyoxylate. Isocitrate <=> Succinate + Glyoxylate (R00479, EC 4.1.3.1). Catalysed by isocitrate/methylisocitrate lyase: aceA.
  3-Phospho-D-glycerate <=> 3-Phosphonooxypyruvate. 3-Phospho-D-glycerate + NAD+ <=> 3-Phosphonooxypyruvate + NADH + H+ (R01513, EC 1.1.1.95). Catalysed by D-3-phosphoglycerate dehydrogenase / 2-oxoglutarate reductase: serA (PspKH34_12550), PspKH34_22090.
  Glycerone phosphate <=> Methylglyoxal. Glycerone phosphate <=> Methylglyoxal + Orthophosphate (R01016, EC 4.2.3.3). Catalysed by methylglyoxal synthase: mgsA (PspKH34_13280).
  D-Ribose 5-phosphate <=> 5-Phospho-alpha-D-ribose 1-diphosphate. ATP + D-Ribose 5-phosphate <=> AMP + 5-Phospho-alpha-D-ribose 1-diphosphate (R01049, EC 2.7.6.1). Catalysed by ribose-phosphate pyrophosphokinase: prs (PspKH34_00470).
  Glutaryl-CoA <=> Glutaconyl-1-CoA. Glutaryl-CoA + Acceptor <=> Glutaconyl-1-CoA + Reduced acceptor (R05579, EC 1.3.99.32). Catalysed by glutaryl-CoA dehydrogenase (non-decarboxylating): PspKH34_33000.
  D-Lysine <=> 6-Amino-2-oxohexanoate. D-Lysine + 2-Oxo acid <=> 6-Amino-2-oxohexanoate + D-Amino acid (R02851, EC 2.6.1.21). Catalysed by D-alanine transaminase: PspKH34_30660.
  L-Serine <=> O-Acetyl-L-serine. L-Serine + Acetyl-CoA <=> O-Acetyl-L-serine + CoA (R00586, EC 2.3.1.30). Catalysed by serine O-acetyltransferase: cysE (PspKH34_00870).
  Hydrogen sulfide + O-Acetyl-L-serine <=> Acetate + L-Cysteine. O-Acetyl-L-serine + Hydrogen sulfide <=> L-Cysteine + Acetate (R00897, EC 2.5.1.47). Catalysed by cysteine synthase: cysK_1 (PspKH34_00680), cysK_2 (PspKH34_15760).
  L-Serine <=> 5,10-Methylenetetrahydromethanopterin. L-Serine + 5,6,7,8-Tetrahydromethanopterin <=> 5,10-Methylenetetrahydromethanopterin + Glycine + H2O (R09099, EC 2.1.2.1). Catalysed by glycine hydroxymethyltransferase: glyA.
  2-Phospho-D-glycerate <=> 3-Phospho-D-glycerate (R01518, EC 5.4.2.12). Catalysed by 2,3-bisphosphoglycerate-independent phosphoglycerate mutase: gpmI (PspKH34_04100).
  alpha-D-Glucose 6-phosphate <=> beta-D-Fructose 6-phosphate (R02740, EC 5.3.1.9). Catalysed by glucose-6-phosphate isomerase: pgi_1, pgi_2; glucose/mannose-6-phosphate isomerase: PspKH34_18160.
  2,5-Dihydroxybenzoate <=> Maleylpyruvate. 2,5-Dihydroxybenzoate + Oxygen <=> Maleylpyruvate (R02656, EC 1.13.11.4). Catalysed by gentisate 1,2-dioxygenase: PspKH34_14800, PspKH34_15080.
  3-Fumarylpyruvate <=> Fumarate + Pyruvate. 3-Fumarylpyruvate + H2O <=> Fumarate + Pyruvate (R01085, EC 3.7.1.5). Catalysed by acylpyruvate hydrolase: yisK (PspKH34_15060).
  Formate <=> CO2. Formate + NAD+ <=> H+ + CO2 + NADH (R00519, EC 1.17.1.9). Catalysed by formate dehydrogenase major subunit: fdhF (PspKH34_32850).
  2,3-Dihydroxytoluene <=> 2-Hydroxy-6-keto-2,4-heptadienoate. 2,3-Dihydroxytoluene + Oxygen <=> 2-Hydroxy-6-keto-2,4-heptadienoate (R04089, EC 1.13.11.2). Catalysed by catechol 2,3-dioxygenase: PspKH34_15440; catechol 2,3-dioxygenase: PspKH34_31410.
  D-Gluconic acid <=> 6-Phospho-D-gluconate. ATP + D-Gluconic acid <=> ADP + 6-Phospho-D-gluconate (R01737, EC 2.7.1.12). Catalysed by gluconokinase: PspKH34_21910.
  L-Aspartate 4-semialdehyde <=> (2S,4S)-4-Hydroxy-2,3,4,5-tetrahydrodipicolinate. L-Aspartate 4-semialdehyde + Pyruvate <=> (2S,4S)-4-Hydroxy-2,3,4,5-tetrahydrodipicolinate + H2O (R10147, EC 4.3.3.7). Catalysed by 4-hydroxy-tetrahydrodipicolinate synthase: dapA_1 (PspKH34_04490), dapA_2 (PspKH34_25560).
  3-Hydroxypimeloyl-CoA <=> 3-Oxopimeloyl-CoA. 3-Hydroxypimeloyl-CoA + NAD+ <=> 3-Oxopimeloyl-CoA + NADH + H+ (R05305, EC 1.1.1.35). Catalysed by 3-hydroxyacyl-CoA dehydrogenase: PspKH34_04720.
  3-Oxopimeloyl-CoA <=> Glutaryl-CoA. 3-Oxopimeloyl-CoA + CoA <=> Glutaryl-CoA + Acetyl-CoA (R05586, EC 2.3.1.16). Catalysed by acetyl-CoA acyltransferase: PspKH34_24850, fadA.
  Urea <=> HCO3- + Ammonia. Urea + 2 H2O <=> HCO3- + 2 Ammonia (R13420, EC 3.5.1.5). Catalysed by urease subunit alpha: ureC2 (PspKH34_21810); urease subunit beta: ureB (PspKH34_21820); urease subunit gamma: ureA (PspKH34_21830).
  Ammonia <=> L-Glutamine. ATP + L-Glutamate + Ammonia <=> ADP + Orthophosphate + L-Glutamine (R00253, EC 6.3.1.2). Catalysed by glutamine synthetase: glnA_1 (PspKH34_16980), glnA_2 (PspKH34_24790).
  Acrylic acid <=> Acrylamide. Acrylic acid + Ammonia <=> Acrylamide + H2O (R05551, EC 3.5.1.4). Catalysed by amidase: amiE (PspKH34_22420).
  Acrylamide <=> Acrylonitrile. Acrylamide <=> Acrylonitrile + H2O (R05379, EC 4.2.1.84). Catalysed by nitrile hydratase subunit alpha: nthA (PspKH34_22460); nitrile hydratase subunit beta: nthB (PspKH34_22470).
  3'-Phosphoadenylyl sulfate <=> Adenylyl sulfate. 3'-Phosphoadenylyl sulfate + H2O <=> Adenylyl sulfate + Orthophosphate (R00508, EC 3.1.3.7). Catalysed by bifunctional oligoribonuclease and PAP phosphatase NrnA: nrnA (PspKH34_07270).
  O-Succinyl-L-homoserine + Hydrogen sulfide <=> L-Homocysteine + Succinate (R01288, EC 2.5.1.48). Catalysed by cystathionine gamma-synthase: metI (PspKH34_29070).
  Thiosulfate <=> Sulfite. Thiosulfate + Cyanide ion <=> Sulfite + Thiocyanate (R01931, EC 2.8.1.1). Catalysed by thiosulfate/3-mercaptopyruvate sulfurtransferase: PspKH34_16040.
  D-Glucose 1-phosphate <=> UDP-glucose. UTP + D-Glucose 1-phosphate <=> Diphosphate + UDP-glucose (R00289, EC 2.7.7.9). Catalysed by UTP--glucose-1-phosphate uridylyltransferase: gtaB (PspKH34_36360).
  UDP-glucose <=> UDP-glucuronate. UDP-glucose + H2O + 2 NAD+ <=> UDP-glucuronate + 2 NADH + 2 H+ (R00286, EC 1.1.1.22). Catalysed by UDPglucose 6-dehydrogenase: rkpK (PspKH34_36130).
  Ethanol <=> Acetaldehyde. Ethanol + NAD+ <=> Acetaldehyde + NADH + H+ (R00754, EC 1.1.1.1). Catalysed by acetaldehyde dehydrogenase / alcohol dehydrogenase: PspKH34_37590; alcohol dehydrogenase, propanol-preferring: PspKH34_36870.
  D-Fructose 1-phosphate <=> Glycerone phosphate. D-Fructose 1-phosphate <=> Glycerone phosphate + D-Glyceraldehyde (R02568, EC 4.1.2.13). Catalysed by fructose-bisphosphate aldolase, class II: PspKH34_20840, PspKH34_36990.
  alpha-D-Glucose <=> beta-D-Glucose (R01602, EC 5.1.3.3). Catalysed by aldose 1-epimerase: PspKH34_21060.
  beta-D-Glucose <=> beta-D-Glucose 6-phosphate. ATP + beta-D-Glucose <=> ADP + beta-D-Glucose 6-phosphate (R01600, EC 2.7.1.2). Catalysed by glucokinase: PspKH34_10840.
  alpha-D-Glucose <=> alpha-D-Glucose 6-phosphate. ATP + alpha-D-Glucose <=> ADP + alpha-D-Glucose 6-phosphate (R01786, EC 2.7.1.2). Catalysed by glucokinase: PspKH34_10840.
  D-Glucose 1-phosphate <=> alpha-D-Glucose 6-phosphate (R00959, EC 5.4.2.2). Catalysed by phosphoglucomutase: pgcA (PspKH34_31790); phosphomannomutase / phosphoglucomutase: PspKH34_19220.
  Butanal <=> Butanoyl-CoA. Butanal + CoA + NAD+ <=> Butanoyl-CoA + NADH + H+ (R01172, EC 1.2.1.10, 1.2.1.87). Catalysed by acetaldehyde dehydrogenase (acetylating): PspKH34_31480; acetaldehyde dehydrogenase / alcohol dehydrogenase: PspKH34_37590; acetaldehyde dehydrogenase: PspKH34_14910; acetaldehyde/propanal dehydrogenase: PspKH34_15470.
  Butanoyl-CoA <=> Crotonoyl-CoA. Butanoyl-CoA + FAD <=> FADH2 + Crotonoyl-CoA (R01175, EC 1.3.8.1). Catalysed by butyryl-CoA dehydrogenase: PspKH34_37060.
  2,4,6/3,5-Pentahydroxycyclohexanone <=> 3D-3,5/4-Trihydroxycyclohexane-1,2-dione. 2,4,6/3,5-Pentahydroxycyclohexanone <=> 3D-3,5/4-Trihydroxycyclohexane-1,2-dione + H2O (R02782, EC 4.2.1.44). Catalysed by inosose dehydratase: iolE (PspKH34_20880).
  3D-3,5/4-Trihydroxycyclohexane-1,2-dione <=> 5-Deoxy-D-glucuronate. 3D-3,5/4-Trihydroxycyclohexane-1,2-dione + H2O <=> 5-Deoxy-D-glucuronate (R08603, EC 3.7.1.22). Catalysed by 3D-(3,5/4)-trihydroxycyclohexane-1,2-dione acylhydrolase (decyclizing): iolD (PspKH34_20890).
  5-Deoxy-D-glucuronate <=> 2-Deoxy-5-keto-D-gluconic acid (R08503, EC 5.3.1.30). Catalysed by 5-deoxy-glucuronate isomerase: PspKH34_20870.
  2-Deoxy-5-keto-D-gluconic acid <=> 2-Deoxy-5-keto-D-gluconic acid 6-phosphate. 2-Deoxy-5-keto-D-gluconic acid + ATP <=> 2-Deoxy-5-keto-D-gluconic acid 6-phosphate + ADP (R05661, EC 2.7.1.92). Catalysed by 5-dehydro-2-deoxygluconokinase: iolC (PspKH34_20860).
  Benzoyl phosphate <=> Benzoate. Benzoyl phosphate + H2O <=> Benzoate + Orthophosphate (R01421, EC 3.6.1.7). Catalysed by acylphosphatase: acyP (PspKH34_34110).
  D-Glucuronate <=> D-Fructuronate (R01482, EC 5.3.1.12). Catalysed by glucuronate isomerase: uxaC.
  L-Homoserine <=> O-Phospho-L-homoserine. ATP + L-Homoserine <=> ADP + O-Phospho-L-homoserine (R01771, EC 2.7.1.39). Catalysed by homoserine kinase: thrB (PspKH34_05130).
  O-Phospho-L-homoserine <=> L-Threonine. O-Phospho-L-homoserine + H2O <=> L-Threonine + Orthophosphate (R01466, EC 4.2.3.1). Catalysed by threonine synthase: thrC (PspKH34_05120).
  L-Homoserine <=> L-Aspartate 4-semialdehyde. L-Homoserine + NAD+ <=> L-Aspartate 4-semialdehyde + NADH + H+ (R01773, EC 1.1.1.3). Catalysed by homoserine dehydrogenase: hom (PspKH34_05110).
  L-Homoserine <=> L-Aspartate 4-semialdehyde. L-Homoserine + NADP+ <=> L-Aspartate 4-semialdehyde + NADPH + H+ (R01775, EC 1.1.1.3). Catalysed by homoserine dehydrogenase: hom.
  L-Homoserine <=> O-Succinyl-L-homoserine. Succinyl-CoA + L-Homoserine <=> CoA + O-Succinyl-L-homoserine (R01777, EC 2.3.1.46). Catalysed by homoserine O-succinyltransferase/O-acetyltransferase: metA (PspKH34_19860).
  (S)-Lactate <=> Pyruvate. (S)-Lactate + NAD+ <=> Pyruvate + NADH + H+ (R00703, EC 1.1.1.27). Catalysed by L-lactate dehydrogenase: ldh (PspKH34_32630).
  4-Hydroxyphenylacetate <=> 3,4-Dihydroxyphenylacetate. 4-Hydroxyphenylacetate + Oxygen + NADH + H+ <=> 3,4-Dihydroxyphenylacetate + NAD+ + H2O (R02698, EC 1.14.14.9). Catalysed by 4-hydroxyphenylacetate 3-monooxygenase: PspKH34_04420, PspKH34_15400.
  N-Succinyl-LL-2,6-diaminoheptanedioate <=> LL-2,6-Diaminoheptanedioate. N-Succinyl-LL-2,6-diaminoheptanedioate + H2O <=> Succinate + LL-2,6-Diaminoheptanedioate (R02734, EC 3.5.1.18). Catalysed by succinyl-diaminopimelate desuccinylase: PspKH34_06710.
  LL-2,6-Diaminoheptanedioate <=> meso-2,6-Diaminoheptanedioate (R02735, EC 5.1.1.7). Catalysed by diaminopimelate epimerase: dapF (PspKH34_05180).
  meso-2,6-Diaminoheptanedioate <=> L-Lysine. meso-2,6-Diaminoheptanedioate <=> L-Lysine + CO2 (R00451, EC 4.1.1.20). Catalysed by diaminopimelate decarboxylase: lysA (PspKH34_12080).
  4-Hydroxy-3-methoxy-benzaldehyde <=> Vanillate. 4-Hydroxy-3-methoxy-benzaldehyde + NAD+ + H2O <=> Vanillate + NADH + H+ (R05699, EC 1.2.1.67). Catalysed by vanillin dehydrogenase: yfmT_1 (PspKH34_28800), yfmT_2 (PspKH34_32090).
  D-Fructose <=> D-Fructose 1-phosphate. Protein N(pi)-phospho-L-histidine + D-Fructose <=> Protein histidine + D-Fructose 1-phosphate (R03232, EC 2.7.1.202). Catalysed by fructose PTS system EIIA component: PspKH34_17920; fructose PTS system EIIBC or EIIC component: PspKH34_17940, fruA (PspKH34_20540), PspKH34_36160.
  D-Allose 6-phosphate <=> D-Allulose 6-phosphate (R09030, EC 5.3.1.6). Catalysed by ribose 5-phosphate isomerase B: ywlF.
  3-Hydroxy-3-(4-methylpent-3-en-1-yl)glutaryl-CoA <=> 7-Methyl-3-oxo-6-octenoyl-CoA. 3-Hydroxy-3-(4-methylpent-3-en-1-yl)glutaryl-CoA <=> 7-Methyl-3-oxo-6-octenoyl-CoA + Acetate (R08090, EC 4.1.3.4). Catalysed by hydroxymethylglutaryl-CoA lyase: yngG (PspKH34_16490).
  7-Methyl-3-oxo-6-octenoyl-CoA <=> 5-Methylhex-4-enoyl-CoA + Acetyl-CoA. 7-Methyl-3-oxo-6-octenoyl-CoA + CoA <=> 5-Methylhex-4-enoyl-CoA + Acetyl-CoA (R08091, EC 2.3.1.16). Catalysed by acetyl-CoA acyltransferase: PspKH34_24850, fadA.
  (2E)-5-Methylhexa-2,4-dienoyl-CoA <=> 3-Hydroxy-5-methylhex-4-enoyl-CoA. (2E)-5-Methylhexa-2,4-dienoyl-CoA + H2O <=> 3-Hydroxy-5-methylhex-4-enoyl-CoA (R08093, EC 4.2.1.17). Catalysed by enoyl-CoA hydratase: PspKH34_14220.
  5-Methyl-3-oxo-4-hexenoyl-CoA <=> 3-Methylcrotonyl-CoA. 5-Methyl-3-oxo-4-hexenoyl-CoA + CoA <=> 3-Methylcrotonyl-CoA + Acetyl-CoA (R08095, EC 2.3.1.16). Catalysed by acetyl-CoA acyltransferase: PspKH34_24850, fadA.
  O-Phospho-L-serine <=> 3-Phosphonooxypyruvate. O-Phospho-L-serine + 2-Oxoglutarate <=> 3-Phosphonooxypyruvate + L-Glutamate (R04173, EC 2.6.1.52). Catalysed by phosphoserine aminotransferase: serC (PspKH34_30880).
  2,3,4,5-Tetrahydrodipicolinate <=> (2S,4S)-4-Hydroxy-2,3,4,5-tetrahydrodipicolinate. 2,3,4,5-Tetrahydrodipicolinate + NAD+ + H2O <=> (2S,4S)-4-Hydroxy-2,3,4,5-tetrahydrodipicolinate + NADH + H+ (R04198, EC 1.17.1.8). Catalysed by 4-hydroxy-tetrahydrodipicolinate reductase: dapB (PspKH34_13270).
  2,3,4,5-Tetrahydrodipicolinate <=> (2S,4S)-4-Hydroxy-2,3,4,5-tetrahydrodipicolinate. 2,3,4,5-Tetrahydrodipicolinate + NADP+ + H2O <=> (2S,4S)-4-Hydroxy-2,3,4,5-tetrahydrodipicolinate + NADPH + H+ (R04199, EC 1.17.1.8). Catalysed by 4-hydroxy-tetrahydrodipicolinate reductase: dapB.
  N-Succinyl-LL-2,6-diaminoheptanedioate <=> N-Succinyl-2-L-amino-6-oxoheptanedioate. N-Succinyl-LL-2,6-diaminoheptanedioate + 2-Oxoglutarate <=> N-Succinyl-2-L-amino-6-oxoheptanedioate + L-Glutamate (R04475, EC 2.6.1.17). Catalysed by acetylornithine/N-succinyldiaminopimelate aminotransferase: argD (PspKH34_29690).
  3-Sulfocatechol <=> 2-Hydroxymuconate. 3-Sulfocatechol + Oxygen + H2O <=> 2-Hydroxymuconate + Sulfite (R07795, EC 1.13.11.2). Catalysed by catechol 2,3-dioxygenase: PspKH34_15440; catechol 2,3-dioxygenase: PspKH34_31410.
  Chloroacetaldehyde <=> Chloroacetic acid. Chloroacetaldehyde + NAD+ + H2O <=> Chloroacetic acid + NADH + H+ (R05286, EC 1.2.1.3). Catalysed by aldehyde dehydrogenase (NAD+): dhaS, aldY_1, aldY_2.
  Chloroacetic acid <=> Glycolate. Chloroacetic acid + H2O <=> Glycolate + Hydrochloric acid (R05287, EC 3.8.1.2). Catalysed by 2-haloacid dehalogenase: dheII (PspKH34_18260).
  trans-3-Chloro-2-propene-1-ol <=> trans-3-Chloroallyl aldehyde. trans-3-Chloro-2-propene-1-ol + NAD+ <=> trans-3-Chloroallyl aldehyde + NADH + H+ (R05233, EC 1.1.1.1). Catalysed by acetaldehyde dehydrogenase / alcohol dehydrogenase: PspKH34_37590; alcohol dehydrogenase, propanol-preferring: PspKH34_36870.
  trans-3-Chloroallyl aldehyde <=> trans-3-Chloroacrylic acid. trans-3-Chloroallyl aldehyde + H2O <=> trans-3-Chloroacrylic acid + 2 H+ (R05237, EC 1.2.1.3). Catalysed by aldehyde dehydrogenase (NAD+): dhaS, aldY_1, aldY_2.
  cis-3-Chloro-2-propene-1-ol <=> cis-3-Chloroallyl aldehyde. cis-3-Chloro-2-propene-1-ol + NAD+ <=> cis-3-Chloroallyl aldehyde + NADH + H+ (R05234, EC 1.1.1.1). Catalysed by acetaldehyde dehydrogenase / alcohol dehydrogenase: PspKH34_37590; alcohol dehydrogenase, propanol-preferring: PspKH34_36870.
  cis-3-Chloroallyl aldehyde <=> cis-3-Chloroacrylic acid. cis-3-Chloroallyl aldehyde + H2O <=> cis-3-Chloroacrylic acid + 2 H+ (R05238, EC 1.2.1.3). Catalysed by aldehyde dehydrogenase (NAD+): dhaS, aldY_1, aldY_2.
  3-Vinylcatechol <=> 2-Hydroxy-6-oxoocta-2,4,7-trienoate. 3-Vinylcatechol + Oxygen <=> 2-Hydroxy-6-oxoocta-2,4,7-trienoate (R05404, EC 1.13.11.2). Catalysed by catechol 2,3-dioxygenase: PspKH34_15440; catechol 2,3-dioxygenase: PspKH34_31410.
  2-Hydroxy-6-oxoocta-2,4,7-trienoate <=> 2-Hydroxy-2,4-pentadienoate + Acrylic acid. 2-Hydroxy-6-oxoocta-2,4,7-trienoate + H2O <=> 2-Hydroxy-2,4-pentadienoate + Acrylic acid (R05362, EC 3.7.1.9). Catalysed by 2-hydroxymuconate-semialdehyde hydrolase: PspKH34_15450.
  Benzoylacetyl-CoA <=> Benzoyl-CoA. Benzoylacetyl-CoA + CoA <=> Benzoyl-CoA + Acetyl-CoA (R05506, EC 2.3.1.16). Catalysed by acetyl-CoA acyltransferase: PspKH34_24850, fadA.
  3-(3-Hydroxyphenyl)propanoic acid <=> 3-(2,3-Dihydroxyphenyl)propanoate. 3-(3-Hydroxyphenyl)propanoic acid + Oxygen + NADH + H+ <=> 3-(2,3-Dihydroxyphenyl)propanoate + H2O + NAD+ (R06786, EC 1.14.13.127). Catalysed by 3-(3-hydroxy-phenyl)propionate hydroxylase: PspKH34_14840, PspKH34_15040.
  4-Chlorocatechol <=> 5-Chloro-2-hydroxymuconic semialdehyde. 4-Chlorocatechol + Oxygen <=> 5-Chloro-2-hydroxymuconic semialdehyde (R05406, EC 1.13.11.2). Catalysed by catechol 2,3-dioxygenase: PspKH34_15440; catechol 2,3-dioxygenase: PspKH34_31410.
  D-Mannonate <=> 2-Dehydro-3-deoxy-D-gluconate. D-Mannonate <=> 2-Dehydro-3-deoxy-D-gluconate + H2O (R05606, EC 4.2.1.8). Catalysed by mannonate dehydratase: uxuA (PspKH34_21100).
  1-Hydroxymethylnaphthalene <=> 1-Naphthaldehyde. 1-Hydroxymethylnaphthalene + NAD+ <=> 1-Naphthaldehyde + NADH + H+ (R06917, EC 1.1.1.1). Catalysed by acetaldehyde dehydrogenase / alcohol dehydrogenase: PspKH34_37590; alcohol dehydrogenase, propanol-preferring: PspKH34_36870.
  (2-Naphthyl)methanol <=> 2-Naphthaldehyde. (2-Naphthyl)methanol + NAD+ <=> 2-Naphthaldehyde + NADH + H+ (R06927, EC 1.1.1.1). Catalysed by acetaldehyde dehydrogenase / alcohol dehydrogenase: PspKH34_37590; alcohol dehydrogenase, propanol-preferring: PspKH34_36870.
  Phenylacetonitrile <=> 2-Phenylacetamide. Phenylacetonitrile + H2O <=> 2-Phenylacetamide (R07854, EC 4.2.1.84). Catalysed by nitrile hydratase subunit alpha: nthA; nitrile hydratase subunit beta: nthB.
  2-Phenylacetamide <=> Phenylacetic acid. 2-Phenylacetamide + H2O <=> Phenylacetic acid + Ammonia (R02540, EC 3.5.1.4). Catalysed by amidase: amiE.
  Phenylacetonitrile <=> Phenylacetic acid. Phenylacetonitrile + 2 H2O <=> Phenylacetic acid + Ammonia (R07855, EC 3.5.5.1). Catalysed by nitrilase: PspKH34_19270.
  Bromoxynil <=> 3,5-Dibromo-4-hydroxybenzamide. Bromoxynil + H2O <=> 3,5-Dibromo-4-hydroxybenzamide (R07780, EC 4.2.1.84). Catalysed by nitrile hydratase subunit alpha: nthA; nitrile hydratase subunit beta: nthB.
  Benzonitrile <=> Benzoate. Benzonitrile + 2 H2O <=> Benzoate + Ammonia (R05591, EC 3.5.5.1). Catalysed by nitrilase: PspKH34_19270.
  Benzonitrile <=> Benzamide. Benzonitrile + H2O <=> Benzamide (R05596, EC 4.2.1.84). Catalysed by nitrile hydratase subunit alpha: nthA; nitrile hydratase subunit beta: nthB.
  Benzamide <=> Benzoate. Benzamide + H2O <=> Benzoate + Ammonia (R05590, EC 3.5.1.4). Catalysed by amidase: amiE.
  2,4-Diamino-6-nitrotoluene <=> 2,4-Diamino-6-hydroxylaminotoluene (R08034, EC 1.12.99.6). Catalysed by uptake hydrogenase small subunit: PspKH34_19480; uptake hydrogenase large subunit: PspKH34_19470.
  1-Keto-D-chiro-inositol <=> 2,4,6/3,5-Pentahydroxycyclohexanone (R09952, EC 5.3.99.11). Catalysed by 2-keto-myo-inositol isomerase: iolI (PspKH34_20900).
  scyllo-Inositol <=> 2,4,6/3,5-Pentahydroxycyclohexanone. scyllo-Inositol + NAD+ <=> 2,4,6/3,5-Pentahydroxycyclohexanone + NADH + H+ (R09953, EC 1.1.1.370). Catalysed by scyllo-inositol 2-dehydrogenase (NAD+): iolX (PspKH34_20940).
  scyllo-Inositol <=> 2,4,6/3,5-Pentahydroxycyclohexanone. scyllo-Inositol + NADP+ <=> 2,4,6/3,5-Pentahydroxycyclohexanone + NADPH + H+ (R09954, EC 1.1.1.-). Catalysed by scyllo-inositol 2-dehydrogenase (NADP+): yulF (PspKH34_02350).
  Methanesulfonic acid <=> Sulfite. Methanesulfonic acid + Reduced FMN + Oxygen <=> FMN + Sulfite + H2O + Formaldehyde (R10206, EC 1.14.14.34, 1.14.14.5). Catalysed by FMN reductase: PspKH34_02490, PspKH34_07980, PspKH34_25040; alkanesulfonate monooxygenase: ssuD (PspKH34_07990).
  2-Furoate <=> 2-Furoyl-CoA. ATP + 2-Furoate + CoA <=> AMP + Diphosphate + 2-Furoyl-CoA (R02986, EC 6.2.1.31). Catalysed by 2-furoate---CoA ligase: PspKH34_23860.
  2-Furoyl-CoA <=> S-(5-Hydroxy-2-furoyl)-CoA. 2-Furoyl-CoA + Acceptor + H2O <=> S-(5-Hydroxy-2-furoyl)-CoA + Reduced acceptor (R02987, EC 1.3.99.8). Catalysed by 2-furoyl-CoA dehydrogenase large subunit: cutL (PspKH34_23900); 2-furoyl-CoA dehydrogenase FAD binding subunit: PspKH34_23880.
  2-Oxoglutaryl-CoA <=> 2-Oxoglutarate. 2-Oxoglutaryl-CoA + H2O <=> 2-Oxoglutarate + CoA (R10210). Catalysed by 2-oxoglutaroyl-CoA hydrolase: PspKH34_23850.
  3,24-Dioxocholest-4-en-26-oyl-CoA <=> 3-Oxochol-4-en-24-oyl-CoA. 3,24-Dioxocholest-4-en-26-oyl-CoA + CoA <=> 3-Oxochol-4-en-24-oyl-CoA + Propanoyl-CoA (R13467, EC 2.3.1.16). Catalysed by acetyl-CoA acyltransferase: PspKH34_24850, fadA.
  3,22-Dioxochol-4-en-24-oyl-CoA <=> 3-Oxopregnene-20-carboxyl-CoA. 3,22-Dioxochol-4-en-24-oyl-CoA + CoA <=> 3-Oxopregnene-20-carboxyl-CoA + Acetyl-CoA (R13471, EC 2.3.1.16). Catalysed by acetyl-CoA acyltransferase: PspKH34_24850, fadA.
  3-[(3aS,4S,5R,7aS)-5-Hydroxy-7a-methyl-1-oxooctahydro-1H-inden-4-yl]-3-oxopropanoyl-CoA <=> (3aS,4S,5R,7aS)-5-Hydroxy-7a-methyl-1-oxooctahydro-1H-indene-4-carboxyl-CoA + Acetyl-CoA. 3-[(3aS,4S,5R,7aS)-5-Hydroxy-7a-methyl-1-oxooctahydro-1H-inden-4-yl]-3-oxopropanoyl-CoA + CoA <=> (3aS,4S,5R,7aS)-5-Hydroxy-7a-methyl-1-oxooctahydro-1H-indene-4-carboxyl-CoA + Acetyl-CoA (R13479, EC 2.3.1.16). Catalysed by acetyl-CoA acyltransferase: PspKH34_24850, fadA.
  9-Carboxy-6-methyl-3,7-dioxononanoyl-CoA <=> 7-Carboxy-4-methyl-5-oxoheptanoyl-CoA. 9-Carboxy-6-methyl-3,7-dioxononanoyl-CoA + CoA <=> 7-Carboxy-4-methyl-5-oxoheptanoyl-CoA + Acetyl-CoA (R13483, EC 2.3.1.16). Catalysed by acetyl-CoA acyltransferase: PspKH34_24850, fadA.

## Other genes on the map
  PspKH34_24970: alkanesulfonate monooxygenase [K17228; EC 1.14.14.35]
  PspKH34_25030: dimethyl sulfone monooxygenase SfnG [K17228; EC 1.14.14.35]

## Modules complete in this genome
  Formaldehyde assimilation, ribulose monophosphate pathway (M00345)
  Pentose phosphate pathway, non-oxidative phase, fructose-6P => ribose-5P (M00007)
  Homoprotocatechuate degradation, homoprotocatechuate => 2-oxohept-3-enedioate (M00533)
  Catechol meta-cleavage, catechol => acetyl-CoA / 4-methylcatechol => propanoyl-CoA (M00569)
  Phosphate acetyltransferase-acetate kinase pathway, acetyl-CoA => acetate (M00579)
